One subsystem of Dhyd_core_0626_SEED_model (TANG-Wentao/SRP_MetabolicModel), a genome-scale metabolic model of an organism or community that the file does not name: 4 reactions and 4 genes.
The model file names no subsystems; reactions are grouped by the subsystem or pathway that their identifiers have in BiGG, VMH, KEGG or MetaCyc, so a group may be only a fragment of its pathway.

1. Formate:NADP+ oxidoreductase, EC 1.17.1.10, 1.2.1.43
   Formate + NADP -> CO2 + H+ + NADPH  (cytosol_0)
   Genes: DESAM_RS12735

2. ATP:D-fructose-6-phosphate 1-phosphotransferase, EC 2.7.1.11
   D-fructose-6-phosphate + ATP -> ADP + H+ + D-fructose-1,6-bisphosphate  (cytosol_0)
   Genes: DESAM_RS04605

3. D-Fructose-1,6-bisphosphate 1-phosphohydrolase, EC 3.1.3.11
   D-fructose-1,6-bisphosphate + H2O -> D-fructose-6-phosphate + Phosphate  (cytosol_0)
   Genes: DESAM_RS05895 or DESAM_RS11140

4. D fructose 1 6 bisphosphate D glyceraldehyde 3 phosphate lyase glycerone phosphate forming, EC 4.1.2.13
   D-fructose-1,6-bisphosphate -> Glycerone-phosphate + Glyceraldehyde3-phosphate  (cytosol_0)
   Genes: unknown gene

Subsystem: Methane metabolism